Metabolic pathways - Corynebacterium occultum (part 2 of 6)
KEGG pathway cok01100
Organism: Corynebacterium occultum (Prokaryotes > Bacteria > Actinomycetota > Corynebacterium)
The steps and any description are KEGG's general ones. This genome's genes are matched to them by orthology.

[Lysine biosynthesis, succinyl-DAP pathway, aspartate => lysine (module M00016, complete in this genome)]
(9) meso-2,6-Diaminoheptanedioate <=> L-Lysine. meso-2,6-Diaminoheptanedioate <=> L-Lysine + CO2 (R00451, EC 4.1.1.20). Catalysed by diaminopimelate decarboxylase: lysA2 (COCCU_04785), lysA3 (COCCU_05590).

[Gluconeogenesis, oxaloacetate => fructose-6P (module M00003, complete in this genome)]
(1) Oxaloacetate <=> Phosphoenolpyruvate. GTP + Oxaloacetate <=> GDP + Phosphoenolpyruvate + CO2 (R00431, EC 4.1.1.32). Catalysed by phosphoenolpyruvate carboxykinase (GTP): pckG (COCCU_13045). Alternatively: ITP + Oxaloacetate <=> IDP + Phosphoenolpyruvate + CO2 (R00726, EC 4.1.1.32). Catalysed by phosphoenolpyruvate carboxykinase (GTP): pckG.
(2) Phosphoenolpyruvate <=> 2-Phospho-D-glycerate. Reaction R00658 (eno), as in step 9 of module M00001.
(3) 2-Phospho-D-glycerate <=> 3-Phospho-D-glycerate. Reaction R01518 (gpmA), as in step 8 of module M00001.
(4) 3-Phospho-D-glycerate <=> 3-Phospho-D-glyceroyl phosphate. Reaction R01512 (pgk), as in step 7 of module M00001.
(5) 3-Phospho-D-glyceroyl phosphate <=> D-Glyceraldehyde 3-phosphate. Reaction R01061 (gap1, gap2), as in step 6 of module M00001.
(6) D-Glyceraldehyde 3-phosphate <=> Glycerone phosphate. Reaction R01015 (tpiA), as in step 5 of module M00001.
(7) Glycerone phosphate + D-Glyceraldehyde 3-phosphate <=> D-Fructose 1,6-bisphosphate. Reaction R01068 (fba), as in step 4 of module M00001.
(8) D-Fructose 1,6-bisphosphate <=> D-Fructose 6-phosphate. D-Fructose 1,6-bisphosphate + H2O <=> D-Fructose 6-phosphate + Orthophosphate (R00762, EC 3.1.3.11). Catalysed by fructose-1,6-bisphosphatase II: glpX (COCCU_04700).

[Methionine biosynthesis, aspartate => homoserine => methionine (module M00017, complete in this genome)]
(1) L-Aspartate <=> 4-Phospho-L-aspartate. Reaction R00480 (lysC), as in step 1 of module M00016.
(2) 4-Phospho-L-aspartate <=> L-Aspartate 4-semialdehyde. Reaction R02291 (asd), as in step 2 of module M00016.
(3) L-Aspartate 4-semialdehyde <=> L-Homoserine. L-Homoserine + NAD+ <=> L-Aspartate 4-semialdehyde + NADH + H+ (R01773, EC 1.1.1.3). Catalysed by homoserine dehydrogenase: hom (COCCU_05620). Alternatively: L-Homoserine + NADP+ <=> L-Aspartate 4-semialdehyde + NADPH + H+ (R01775, EC 1.1.1.3). Catalysed by homoserine dehydrogenase: hom.
(4) L-Homoserine <=> O-Succinyl-L-homoserine. Succinyl-CoA + L-Homoserine <=> CoA + O-Succinyl-L-homoserine (R01777, EC 2.3.1.46). Catalysed by homoserine O-acetyltransferase/O-succinyltransferase: metX1 (COCCU_02860), metX2 (COCCU_09820).
(5) O-Succinyl-L-homoserine <=> L-Cystathionine. O-Succinyl-L-homoserine + L-Cysteine <=> L-Cystathionine + Succinate (R03260, EC 2.5.1.48). Catalysed by cystathionine gamma-synthase: metB (COCCU_10910).
(6) From the product of step 3: L-Homoserine <=> O-Phospho-L-homoserine. ATP + L-Homoserine <=> ADP + O-Phospho-L-homoserine (R01771, EC 2.7.1.39). Catalysed by homoserine kinase: thrB (COCCU_05625).
(7) O-Phospho-L-homoserine <=> L-Cystathionine. Reaction R13363. No gene is listed for this step.
(8) L-Cystathionine <=> L-Homocysteine. L-Cystathionine + H2O <=> L-Homocysteine + Ammonia + Pyruvate (R01286, EC 4.4.1.13). Catalysed by cysteine-S-conjugate beta-lyase: patB (COCCU_10125).
(9) L-Homocysteine <=> L-Methionine. 5-Methyltetrahydropteroyltri-L-glutamate + L-Homocysteine <=> Tetrahydropteroyltri-L-glutamate + L-Methionine (R04405, EC 2.1.1.14). Catalysed by 5-methyltetrahydropteroyltriglutamate--homocysteine methyltransferase: metE (COCCU_00130), xecA1 (COCCU_09270).

[C5 isoprenoid biosynthesis, non-mevalonate pathway (module M00096, complete in this genome)]
(1) D-Glyceraldehyde 3-phosphate + Pyruvate <=> 1-Deoxy-D-xylulose 5-phosphate. Pyruvate + D-Glyceraldehyde 3-phosphate <=> 1-Deoxy-D-xylulose 5-phosphate + CO2 (R05636, EC 2.2.1.7). Catalysed by 1-deoxy-D-xylulose-5-phosphate synthase: dxs (COCCU_08240).
(2) 1-Deoxy-D-xylulose 5-phosphate <=> 2-C-Methyl-D-erythritol 4-phosphate. 2-C-Methyl-D-erythritol 4-phosphate + NADP+ <=> 1-Deoxy-D-xylulose 5-phosphate + NADPH + H+ (R05688, EC 1.1.1.267). Catalysed by 1-deoxy-D-xylulose-5-phosphate reductoisomerase: dxr (COCCU_08820).
(3) 2-C-Methyl-D-erythritol 4-phosphate <=> 4-(Cytidine 5'-diphospho)-2-C-methyl-D-erythritol. 2-C-Methyl-D-erythritol 4-phosphate + CTP <=> 4-(Cytidine 5'-diphospho)-2-C-methyl-D-erythritol + Diphosphate (R05633, EC 2.7.7.60). Catalysed by 2-C-methyl-D-erythritol 4-phosphate cytidylyltransferase: ispD (COCCU_11915).
(4) 4-(Cytidine 5'-diphospho)-2-C-methyl-D-erythritol <=> 2-Phospho-4-(cytidine 5'-diphospho)-2-C-methyl-D-erythritol. 4-(Cytidine 5'-diphospho)-2-C-methyl-D-erythritol + ATP <=> 2-Phospho-4-(cytidine 5'-diphospho)-2-C-methyl-D-erythritol + ADP (R05634, EC 2.7.1.148). Catalysed by 4-diphosphocytidyl-2-C-methyl-D-erythritol kinase: ispE (COCCU_04195).
(5) 2-Phospho-4-(cytidine 5'-diphospho)-2-C-methyl-D-erythritol <=> 2-C-Methyl-D-erythritol 2,4-cyclodiphosphate. 2-Phospho-4-(cytidine 5'-diphospho)-2-C-methyl-D-erythritol <=> 2-C-Methyl-D-erythritol 2,4-cyclodiphosphate + CMP (R05637, EC 4.6.1.12). Catalysed by 2-C-methyl-D-erythritol 2,4-cyclodiphosphate synthase: ispF (COCCU_11910).
(6) 2-C-Methyl-D-erythritol 2,4-cyclodiphosphate <=> 1-Hydroxy-2-methyl-2-butenyl 4-diphosphate. 2-C-Methyl-D-erythritol 2,4-cyclodiphosphate + 2 Reduced ferredoxin <=> 1-Hydroxy-2-methyl-2-butenyl 4-diphosphate + H2O + 2 Oxidized ferredoxin (R08689, EC 1.17.7.1). Catalysed by (E)-4-hydroxy-3-methylbut-2-enyl-diphosphate synthase: ispG (COCCU_08810). Alternatively: 1-Hydroxy-2-methyl-2-butenyl 4-diphosphate + H2O + Oxidized flavodoxin <=> 2-C-Methyl-D-erythritol 2,4-cyclodiphosphate + Reduced flavodoxin (R10859, EC 1.17.7.3). Catalysed by (E)-4-hydroxy-3-methylbut-2-enyl-diphosphate synthase: ispG.
(7) 1-Hydroxy-2-methyl-2-butenyl 4-diphosphate <=> Isopentenyl diphosphate. 1-Hydroxy-2-methyl-2-butenyl 4-diphosphate + 2 Reduced ferredoxin + 2 H+ <=> Isopentenyl diphosphate + 2 Oxidized ferredoxin + H2O (R05884, EC 1.17.7.4). Catalysed by 4-hydroxy-3-methylbut-2-en-1-yl diphosphate reductase: ispH (COCCU_04725).
(8) Isopentenyl diphosphate <=> Dimethylallyl diphosphate (R01123, EC 5.3.3.2). Catalysed by isopentenyl-diphosphate Delta-isomerase: idi (COCCU_10100).

[Heme biosynthesis, bacteria, glutamyl-tRNA => coproporphyrin III => heme (module M00926, complete in this genome)]
(1) L-Glutamyl-tRNA(Glu) <=> (S)-4-Amino-5-oxopentanoate. L-Glutamyl-tRNA(Glu) + NADPH + H+ <=> (S)-4-Amino-5-oxopentanoate + tRNA(Glu) + NADP+ (R04109, EC 1.2.1.70). Catalysed by glutamyl-tRNA reductase: hemA (COCCU_01950).
(2) (S)-4-Amino-5-oxopentanoate <=> 5-Aminolevulinate. 5-Aminolevulinate <=> (S)-4-Amino-5-oxopentanoate (R02272, EC 5.4.3.8). Catalysed by glutamate-1-semialdehyde 2,1-aminomutase: hemL (COCCU_02000).
(3) 5-Aminolevulinate <=> Porphobilinogen. 2 5-Aminolevulinate <=> Porphobilinogen + 2 H2O (R00036, EC 4.2.1.24). Catalysed by porphobilinogen synthase: hemB (COCCU_01970).
(4) Porphobilinogen <=> Hydroxymethylbilane. 4 Porphobilinogen + H2O <=> Hydroxymethylbilane + 4 Ammonia (R00084, EC 2.5.1.61). Catalysed by hydroxymethylbilane synthase: hemC (COCCU_01955).
(5) Hydroxymethylbilane <=> Uroporphyrinogen III. Hydroxymethylbilane <=> Uroporphyrinogen III + H2O (R03165, EC 4.2.1.75). Catalysed by uroporphyrinogen III methyltransferase / synthase: cysG (COCCU_01965).
(6) Uroporphyrinogen III <=> Coproporphyrinogen III. Uroporphyrinogen III <=> Coproporphyrinogen III + 4 CO2 (R03197, EC 4.1.1.37). Catalysed by uroporphyrinogen decarboxylase: hemE (COCCU_01990).
(7) Coproporphyrinogen III <=> Coproporphyrin III. Coproporphyrinogen III + 3 Oxygen <=> Coproporphyrin III + 3 Hydrogen peroxide (R04178, EC 1.3.3.15). Catalysed by protoporphyrinogen/coproporphyrinogen III oxidase: hemY (COCCU_01995).
(8) Coproporphyrin III <=> Fe-coproporphyrin III. Fe-coproporphyrin III + 2 H+ <=> Coproporphyrin III + Fe2+ (R11329, EC 4.99.1.9). Catalysed by protoporphyrin/coproporphyrin ferrochelatase: hemH (COCCU_07540).
(9) Fe-coproporphyrin III <=> Heme. Fe-coproporphyrin III + 2 Hydrogen peroxide <=> Heme + 2 CO2 + 4 H2O (R11522, EC 1.3.98.5). Catalysed by hydrogen peroxide-dependent heme synthase: COCCU_08225.

[Deoxyribonucleotide biosynthesis, ADP/GDP/CDP/UDP => dATP/dGTP/dCTP/dUTP (module M00053, complete in this genome)]
(1) ADP <=> dADP. dADP + Thioredoxin disulfide + H2O <=> Thioredoxin + ADP (R02017, EC 1.17.4.1). Catalysed by ribonucleoside-diphosphate reductase alpha chain: nrdE2 (COCCU_11290); ribonucleoside-diphosphate reductase beta chain: nrdF2 (COCCU_11275).
(2) dADP <=> dATP. ATP + dADP <=> ADP + dATP (R01137, EC 2.7.4.6). Catalysed by nucleoside-diphosphate kinase: ndk (COCCU_10615).
(3) New starting compound: GDP <=> dGDP. dGDP + Thioredoxin disulfide + H2O <=> GDP + Thioredoxin (R02019, EC 1.17.4.1). Catalysed by ribonucleoside-diphosphate reductase alpha chain: nrdE2; ribonucleoside-diphosphate reductase beta chain: nrdF2.
(4) dGDP <=> dGTP. ATP + dGDP <=> ADP + dGTP (R01857, EC 2.7.4.6). Catalysed by nucleoside-diphosphate kinase: ndk.
(5) New starting compound: CDP <=> dCDP. dCDP + Thioredoxin disulfide + H2O <=> Thioredoxin + CDP (R02024, EC 1.17.4.1). Catalysed by ribonucleoside-diphosphate reductase alpha chain: nrdE2; ribonucleoside-diphosphate reductase beta chain: nrdF2.
(6) dCDP <=> dCTP. ATP + dCDP <=> ADP + dCTP (R02326, EC 2.7.4.6). Catalysed by nucleoside-diphosphate kinase: ndk.
(7) New starting compound: UDP <=> dUDP. dUDP + Thioredoxin disulfide + H2O <=> Thioredoxin + UDP (R02018, EC 1.17.4.1). Catalysed by ribonucleoside-diphosphate reductase alpha chain: nrdE2; ribonucleoside-diphosphate reductase beta chain: nrdF2.
(8) dUDP <=> dUTP. ATP + dUDP <=> ADP + dUTP (R02331, EC 2.7.4.6). Catalysed by nucleoside-diphosphate kinase: ndk.

[Trans-cinnamate degradation, trans-cinnamate => acetyl-CoA (module M00545, complete in this genome)]
(1) trans-Cinnamate <=> cis-3-(3-Carboxyethenyl)-3,5-cyclohexadiene-1,2-diol. trans-Cinnamate + Oxygen + NADH + H+ <=> cis-3-(3-Carboxyethenyl)-3,5-cyclohexadiene-1,2-diol + NAD+ (R06783, EC 1.14.12.19). Catalysed by 3-phenylpropionate/trans-cinnamate dioxygenase ferredoxin reductase component: andAa1 (COCCU_04455), thcD2 (COCCU_14155); 3-phenylpropionate/trans-cinnamate dioxygenase subunit alpha: hcaE (COCCU_04465); 3-phenylpropionate/trans-cinnamate dioxygenase ferredoxin component: hcaC (COCCU_04460), bnzC (COCCU_13870).
(2) cis-3-(3-Carboxyethenyl)-3,5-cyclohexadiene-1,2-diol <=> trans-2,3-Dihydroxycinnamate. cis-3-(3-Carboxyethenyl)-3,5-cyclohexadiene-1,2-diol + NAD+ <=> trans-2,3-Dihydroxycinnamate + NADH + H+ (R06785, EC 1.3.1.87). Catalysed by 2,3-dihydroxy-2,3-dihydrophenylpropionate dehydrogenase: bphB (COCCU_04445).
(3) From the substrate of step 1: trans-Cinnamate <=> trans-3-Hydroxycinnamate. Reaction R06781. No gene is listed for this step.
(4) trans-3-Hydroxycinnamate <=> trans-2,3-Dihydroxycinnamate. trans-3-Hydroxycinnamate + Oxygen + NADH + H+ <=> trans-2,3-Dihydroxycinnamate + H2O + NAD+ (R06787, EC 1.14.13.127). Catalysed by 3-(3-hydroxy-phenyl)propionate hydroxylase: mhpA1 (COCCU_00285), mhpA2 (COCCU_04425), mhpA3 (COCCU_14440).
(5) trans-2,3-Dihydroxycinnamate <=> 2-Hydroxy-6-ketononatrienedioate. trans-2,3-Dihydroxycinnamate + Oxygen <=> 2-Hydroxy-6-ketononatrienedioate (R06788, EC 1.13.11.16). Catalysed by 2,3-dihydroxyphenylpropionate 1,2-dioxygenase: mhpB (COCCU_04395).
(6) 2-Hydroxy-6-ketononatrienedioate <=> 2-Hydroxy-2,4-pentadienoate. 2-Hydroxy-6-ketononatrienedioate + H2O <=> 2-Hydroxy-2,4-pentadienoate + Fumarate (R06789, EC 3.7.1.14). Catalysed by 2-hydroxy-6-oxonona-2,4-dienedioate hydrolase: bphD (COCCU_04910).
(7) 2-Hydroxy-2,4-pentadienoate <=> 4-Hydroxy-2-oxopentanoate. 2-Hydroxy-2,4-pentadienoate + H2O <=> 4-Hydroxy-2-oxopentanoate (R02601, EC 4.2.1.80). Catalysed by 2-keto-4-pentenoate hydratase: mhpD1 (COCCU_04400), mhpD2 (COCCU_04905).
(8) 4-Hydroxy-2-oxopentanoate <=> Acetaldehyde. Acetaldehyde + Pyruvate <=> 4-Hydroxy-2-oxopentanoate (R00750, EC 4.1.3.39). Catalysed by 4-hydroxy 2-oxovalerate aldolase: COCCU_04410, COCCU_04895.
(9) Acetaldehyde <=> Acetyl-CoA. Acetaldehyde + CoA + NAD+ <=> Acetyl-CoA + NADH + H+ (R00228, EC 1.2.1.10). Catalysed by acetaldehyde dehydrogenase: mhpF1 (COCCU_04405), mhpF2 (COCCU_04900).

[Benzoate degradation, benzoate => catechol / methylbenzoate => methylcatechol (module M00551, complete in this genome)]
(1) Benzoate <=> (1R,6S)-1,6-Dihydroxycyclohexa-2,4-diene-1-carboxylate. Benzoate + NADH + H+ + Oxygen <=> (1R,6S)-1,6-Dihydroxycyclohexa-2,4-diene-1-carboxylate + NAD+ (R05621, EC 1.14.12.10). Catalysed by benzoate/toluate 1,2-dioxygenase subunit alpha: cbdA (COCCU_10765); benzoate/toluate 1,2-dioxygenase subunit beta: cbdB1 (COCCU_10770); benzoate/toluate 1,2-dioxygenase reductase component: benC (COCCU_10775).
(2) (1R,6S)-1,6-Dihydroxycyclohexa-2,4-diene-1-carboxylate <=> Catechol. (1R,6S)-1,6-Dihydroxycyclohexa-2,4-diene-1-carboxylate + NAD+ <=> Catechol + NADH + CO2 + H+ (R00813, EC 1.3.1.25). Catalysed by dihydroxycyclohexadiene carboxylate dehydrogenase: lvr2 (COCCU_10780).
(3) New starting compound: Toluate <=> cis-1,2-Dihydroxy-4-methylcyclohexa-3,5-diene-1-carboxylate. Toluate + Oxygen + NADH + H+ <=> cis-1,2-Dihydroxy-4-methylcyclohexa-3,5-diene-1-carboxylate + NAD+ (R05290, EC 1.14.12.-). Catalysed by benzoate/toluate 1,2-dioxygenase subunit alpha: cbdA; benzoate/toluate 1,2-dioxygenase subunit beta: cbdB1; benzoate/toluate 1,2-dioxygenase reductase component: benC.
(4) cis-1,2-Dihydroxy-4-methylcyclohexa-3,5-diene-1-carboxylate <=> 4-Methylcatechol. cis-1,2-Dihydroxy-4-methylcyclohexa-3,5-diene-1-carboxylate + NAD+ <=> 4-Methylcatechol + CO2 + NADH + H+ (R05292, EC 1.3.1.67). Catalysed by dihydroxycyclohexadiene carboxylate dehydrogenase: lvr2.
(5) New starting compound: o-Toluate <=> 1,2-Dihydroxy-6-methylcyclohexa-3,5-dienecarboxylate. o-Toluate + Oxygen + NADH + H+ <=> 1,2-Dihydroxy-6-methylcyclohexa-3,5-dienecarboxylate + NAD+ (R05428, EC 1.14.12.-). Catalysed by benzoate/toluate 1,2-dioxygenase subunit alpha: cbdA; benzoate/toluate 1,2-dioxygenase subunit beta: cbdB1; benzoate/toluate 1,2-dioxygenase reductase component: benC.
(6) 1,2-Dihydroxy-6-methylcyclohexa-3,5-dienecarboxylate <=> 2,3-Dihydroxytoluene. 1,2-Dihydroxy-6-methylcyclohexa-3,5-dienecarboxylate + NAD+ <=> 2,3-Dihydroxytoluene + NADH + CO2 + H+ (R05314, EC 1.3.1.68). Catalysed by dihydroxycyclohexadiene carboxylate dehydrogenase: lvr2.
(7) New starting compound: m-Methylbenzoate <=> 1,6-Dihydroxy-5-methylcyclohexa-2,4-dienecarboxylate. m-Methylbenzoate + NADH + Oxygen + H+ <=> 1,6-Dihydroxy-5-methylcyclohexa-2,4-dienecarboxylate + NAD+ (R05665, EC 1.14.12.-). Catalysed by benzoate/toluate 1,2-dioxygenase subunit alpha: cbdA; benzoate/toluate 1,2-dioxygenase subunit beta: cbdB1; benzoate/toluate 1,2-dioxygenase reductase component: benC.
(8) 1,6-Dihydroxy-5-methylcyclohexa-2,4-dienecarboxylate <=> 2,3-Dihydroxytoluene. 1,6-Dihydroxy-5-methylcyclohexa-2,4-dienecarboxylate + NAD+ <=> 2,3-Dihydroxytoluene + CO2 + NADH + H+ (R05309, EC 1.3.1.-). Catalysed by dihydroxycyclohexadiene carboxylate dehydrogenase: lvr2.

[Methylcitrate cycle (module M00982, complete in this genome)]
(1) Oxaloacetate + Propanoyl-CoA <=> 2-Methylcitrate. 2-Methylcitrate + CoA <=> Propanoyl-CoA + Oxaloacetate + H2O (R00931, EC 2.3.3.5). Catalysed by 2-methylcitrate synthase: prpC2.
(2) 2-Methylcitrate <=> 2-Methyl-trans-aconitate. Reaction R11263. No gene is listed for this step.
(3) 2-Methyl-trans-aconitate <=> (Z)-But-2-ene-1,2,3-tricarboxylate. Reaction R11264. No gene is listed for this step.
* Alternative to steps 2-3: 2-Methylcitrate <=> (Z)-But-2-ene-1,2,3-tricarboxylate. 2-Methylcitrate <=> (Z)-But-2-ene-1,2,3-tricarboxylate + H2O (R04424, EC 4.2.1.79). Catalysed by 2-methylcitrate dehydratase: prpD (COCCU_03005).
(4) (Z)-But-2-ene-1,2,3-tricarboxylate <=> (2S,3R)-3-Hydroxybutane-1,2,3-tricarboxylate. (2S,3R)-3-Hydroxybutane-1,2,3-tricarboxylate <=> (Z)-But-2-ene-1,2,3-tricarboxylate + H2O (R04425, EC 4.2.1.99). Catalysed by aconitate hydratase A / 2-methylisocitrate dehydratase: acn.
(5) (2S,3R)-3-Hydroxybutane-1,2,3-tricarboxylate <=> Succinate. (2S,3R)-3-Hydroxybutane-1,2,3-tricarboxylate <=> Pyruvate + Succinate (R00409, EC 4.1.3.30). Catalysed by isocitrate/methylisocitrate lyase: aceA (COCCU_10320); methylisocitrate lyase: bcpA1 (COCCU_03010).
(6) Succinate <=> Fumarate. Reaction R02164 (frdA, frdB, COCCU_01815), as in step 8 of module M00009.
(7) Fumarate <=> (S)-Malate. Reaction R01082 (fumC), as in step 9 of module M00009.
(8) (S)-Malate <=> Oxaloacetate. Reaction R00342 (mdh), as in step 10 of module M00009. Alternatively: Reaction R00361 (mqo), as in step 10 of module M00009.

[Shikimate pathway, phosphoenolpyruvate + erythrose-4P => chorismate (module M00022, complete in this genome)]
(1) Phosphoenolpyruvate + D-Erythrose 4-phosphate <=> 2-Dehydro-3-deoxy-D-arabino-heptonate 7-phosphate. Phosphoenolpyruvate + D-Erythrose 4-phosphate + H2O <=> 2-Dehydro-3-deoxy-D-arabino-heptonate 7-phosphate + Orthophosphate (R01826, EC 2.5.1.54). Catalysed by 3-deoxy-7-phosphoheptulonate synthase: aroG1 (COCCU_04630), aroG2 (COCCU_09495).
(2) 2-Dehydro-3-deoxy-D-arabino-heptonate 7-phosphate <=> 3-Dehydroquinate. 2-Dehydro-3-deoxy-D-arabino-heptonate 7-phosphate <=> 3-Dehydroquinate + Orthophosphate (R03083, EC 4.2.3.4). Catalysed by 3-dehydroquinate synthase: aroB (COCCU_07925).
(3) 3-Dehydroquinate <=> 3-Dehydroshikimate. 3-Dehydroquinate <=> 3-Dehydroshikimate + H2O (R03084, EC 4.2.1.10). Catalysed by 3-dehydroquinate dehydratase II: aroQ (COCCU_07920).
(4) 3-Dehydroshikimate <=> Shikimate. Shikimate + NADP+ <=> 3-Dehydroshikimate + NADPH + H+ (R02413, EC 1.1.1.25). Catalysed by shikimate dehydrogenase: COCCU_05390.
(5) Shikimate <=> Shikimate 3-phosphate. ATP + Shikimate <=> ADP + Shikimate 3-phosphate (R02412, EC 2.7.1.71). Catalysed by shikimate kinase: aroK (COCCU_07930).
(6) Shikimate 3-phosphate <=> 5-O-(1-Carboxyvinyl)-3-phosphoshikimate. Phosphoenolpyruvate + Shikimate 3-phosphate <=> Orthophosphate + 5-O-(1-Carboxyvinyl)-3-phosphoshikimate (R03460, EC 2.5.1.19). Catalysed by 3-phosphoshikimate 1-carboxyvinyltransferase: aroA (COCCU_03445).
(7) 5-O-(1-Carboxyvinyl)-3-phosphoshikimate <=> Chorismate. 5-O-(1-Carboxyvinyl)-3-phosphoshikimate <=> Chorismate + Orthophosphate (R01714, EC 4.2.3.5). Catalysed by chorismate synthase: aroC (COCCU_07935).

[Pyrimidine deoxyribonucleotide biosynthesis, UDP => dTTP (module M00938, complete in this genome)]
(1) UDP <=> dUDP. Reaction R02018 (nrdE2, nrdF2), as in step 7 of module M00053.
(2) dUDP <=> dUTP. Reaction R02331 (ndk), as in step 8 of module M00053.
(3) dUTP <=> dUMP. dUTP + H2O <=> dUMP + Diphosphate (R02100, EC 3.6.1.23). Catalysed by dUTP diphosphatase: dut (COCCU_08255).
(4) dUMP <=> dTMP. dUMP + 5,10-Methylenetetrahydrofolate <=> Dihydrofolate + dTMP (R02101, EC 2.1.1.45). Catalysed by thymidylate synthase: thyA (COCCU_03865). Alternatively: 5,10-Methylenetetrahydrofolate + dUMP + NADPH + H+ <=> Tetrahydrofolate + dTMP + NADP+ (R06613, EC 2.1.1.148). Catalysed by thymidylate synthase (FAD): thyX (COCCU_08630).
(5) dTMP <=> dTDP. ATP + dTMP <=> ADP + dTDP (R02094, EC 2.7.4.9). Catalysed by dTMP kinase: tmk (COCCU_03370).
(6) dTDP <=> dTTP. ATP + dTDP <=> ADP + dTTP (R02093, EC 2.7.4.6). Catalysed by nucleoside-diphosphate kinase: ndk.

[UDP-MurNAc biosynthesis, Fru-6P => UDP-MurNAc (module M00995, complete in this genome)]
(1) D-Fructose 6-phosphate <=> D-Glucosamine 6-phosphate. L-Glutamine + D-Fructose 6-phosphate <=> L-Glutamate + D-Glucosamine 6-phosphate (R00768, EC 2.6.1.16). Catalysed by glutamine---fructose-6-phosphate transaminase (isomerizing): glmS (COCCU_02630).
(2) D-Glucosamine 6-phosphate <=> alpha-D-Glucosamine 1-phosphate. alpha-D-Glucosamine 1-phosphate <=> D-Glucosamine 6-phosphate (R02060, EC 5.4.2.10). Catalysed by phosphoglucosamine mutase: glmM (COCCU_02605).
(3) alpha-D-Glucosamine 1-phosphate <=> N-Acetyl-alpha-D-glucosamine 1-phosphate. Acetyl-CoA + alpha-D-Glucosamine 1-phosphate <=> CoA + N-Acetyl-alpha-D-glucosamine 1-phosphate (R05332, EC 2.3.1.157). Catalysed by bifunctional UDP-N-acetylglucosamine pyrophosphorylase / glucosamine-1-phosphate N-acetyltransferase: glmU (COCCU_04495).
(4) N-Acetyl-alpha-D-glucosamine 1-phosphate <=> UDP-N-acetyl-alpha-D-glucosamine. UTP + N-Acetyl-alpha-D-glucosamine 1-phosphate <=> Diphosphate + UDP-N-acetyl-alpha-D-glucosamine (R00416, EC 2.7.7.23). Catalysed by bifunctional UDP-N-acetylglucosamine pyrophosphorylase / glucosamine-1-phosphate N-acetyltransferase: glmU.
(5) UDP-N-acetyl-alpha-D-glucosamine <=> UDP-N-acetyl-3-(1-carboxyvinyl)-D-glucosamine. Phosphoenolpyruvate + UDP-N-acetyl-alpha-D-glucosamine <=> UDP-N-acetyl-3-(1-carboxyvinyl)-D-glucosamine + Orthophosphate (R00660, EC 2.5.1.7). Catalysed by UDP-N-acetylglucosamine 1-carboxyvinyltransferase: murA (COCCU_11395).
(6) UDP-N-acetyl-3-(1-carboxyvinyl)-D-glucosamine <=> UDP-N-acetylmuramate. UDP-N-acetylmuramate + NAD+ <=> UDP-N-acetyl-3-(1-carboxyvinyl)-D-glucosamine + NADH + H+ (R03191, EC 1.3.1.98). Catalysed by UDP-N-acetylmuramate dehydrogenase: murB (COCCU_01875). Alternatively: UDP-N-acetylmuramate + NADP+ <=> UDP-N-acetyl-3-(1-carboxyvinyl)-D-glucosamine + NADPH + H+ (R03192, EC 1.3.1.98). Catalysed by UDP-N-acetylmuramate dehydrogenase: murB.

[Tryptophan biosynthesis, chorismate => tryptophan (module M00023, complete in this genome)]
(1) Chorismate <=> Anthranilate. Chorismate + Ammonia <=> Anthranilate + Pyruvate + H2O (R00985, EC 4.1.3.27). Catalysed by anthranilate synthase component I: trpE (COCCU_13965); anthranilate synthase component II: trpG (COCCU_13970). Alternatively: Chorismate + L-Glutamine <=> Anthranilate + Pyruvate + L-Glutamate (R00986, EC 4.1.3.27). Catalysed by anthranilate synthase component I: trpE; anthranilate synthase component II: trpG.
(2) Anthranilate <=> N-(5-Phospho-D-ribosyl)anthranilate. N-(5-Phospho-D-ribosyl)anthranilate + Diphosphate <=> Anthranilate + 5-Phospho-alpha-D-ribose 1-diphosphate (R01073, EC 2.4.2.18). Catalysed by anthranilate phosphoribosyltransferase: trpGD (COCCU_13975).
(3) N-(5-Phospho-D-ribosyl)anthranilate <=> 1-(2-Carboxyphenylamino)-1-deoxy-D-ribulose 5-phosphate (R03509, EC 5.3.1.24). Catalysed by indole-3-glycerol phosphate synthase / phosphoribosylanthranilate isomerase: trpC2 (COCCU_13980); phosphoribosyl isomerase A: hisA.
(4) 1-(2-Carboxyphenylamino)-1-deoxy-D-ribulose 5-phosphate <=> Indoleglycerol phosphate. 1-(2-Carboxyphenylamino)-1-deoxy-D-ribulose 5-phosphate <=> Indoleglycerol phosphate + CO2 + H2O (R03508, EC 4.1.1.48). Catalysed by indole-3-glycerol phosphate synthase: trpC1 (COCCU_09110); indole-3-glycerol phosphate synthase / phosphoribosylanthranilate isomerase: trpC2.
(5) Indoleglycerol phosphate <=> L-Tryptophan. L-Serine + Indoleglycerol phosphate <=> L-Tryptophan + D-Glyceraldehyde 3-phosphate + H2O (R02722, EC 4.2.1.20). Catalysed by tryptophan synthase alpha chain: trpA (COCCU_13990); tryptophan synthase beta chain: trpB (COCCU_13985).

[Glyoxylate cycle (module M00012, complete in this genome)]
(1) Acetyl-CoA + Oxaloacetate <=> Citrate. Reaction R00351 (gltA2, prpC2), as in step 1 of module M00009.
(2) Citrate <=> cis-Aconitate. Reaction R01325 (acn), as in step 2 of module M00009.
(3) cis-Aconitate <=> Isocitrate. Reaction R01900 (acn), as in step 2 of module M00009.
(4) Isocitrate <=> Glyoxylate. Isocitrate <=> Succinate + Glyoxylate (R00479, EC 4.1.3.1). Catalysed by isocitrate/methylisocitrate lyase: aceA.
(5) Acetyl-CoA + Glyoxylate <=> (S)-Malate. (S)-Malate + CoA <=> Acetyl-CoA + H2O + Glyoxylate (R00472, EC 2.3.3.9). Catalysed by malate synthase: glcB (COCCU_10315).
(6) (S)-Malate <=> Oxaloacetate. Reaction R00342 (mdh), as in step 10 of module M00009.

[Adenine ribonucleotide degradation, AMP => Urate (module M00958, complete in this genome)]
(1) AMP <=> IMP. Reaction R00181. No gene is listed for this step.
(2) IMP <=> Inosine. IMP + H2O <=> Inosine + Orthophosphate (R01126, EC 3.1.3.5). Catalysed by 5'-nucleotidase: yhcR (COCCU_08040); 5'-nucleotidase: nagD (COCCU_09895).
(3) From the substrate of step 1: AMP <=> Adenosine. AMP + H2O <=> Adenosine + Orthophosphate (R00183, EC 3.1.3.5). Catalysed by 5'-nucleotidase: yhcR; 5'-nucleotidase: nagD.
(4) Adenosine <=> Inosine. Adenosine + H2O <=> Inosine + Ammonia (R01560, EC 3.5.4.4). Catalysed by adenosine deaminase: COCCU_02950; purine-nucleoside/S-methyl-5'-thioadenosine phosphorylase / adenosine deaminase: yfiH (COCCU_09390).
(5) Inosine <=> Hypoxanthine. Inosine + Orthophosphate <=> Hypoxanthine + alpha-D-Ribose 1-phosphate (R01863, EC 2.4.2.1). Catalysed by purine-nucleoside/S-methyl-5'-thioadenosine phosphorylase / adenosine deaminase: yfiH.
(6) Hypoxanthine <=> Xanthine. Hypoxanthine + NAD+ + H2O <=> Xanthine + NADH + H+ (R01768, EC 1.17.1.4). Catalysed by xanthine dehydrogenase YagR molybdenum-binding subunit: xdhA (COCCU_07145); xanthine dehydrogenase YagS FAD-binding subunit: hcrB (COCCU_07150); xanthine dehydrogenase YagT iron-sulfur-binding subunit: cutS (COCCU_07155).
(7) Xanthine <=> Urate. Xanthine + NAD+ + H2O <=> Urate + NADH + H+ (R02103, EC 1.17.1.4). Catalysed by xanthine dehydrogenase YagR molybdenum-binding subunit: xdhA; xanthine dehydrogenase YagS FAD-binding subunit: hcrB; xanthine dehydrogenase YagT iron-sulfur-binding subunit: cutS.

[Mycolic acid biosynthesis, meromycolic acid + alpha-carboxyacyl-CoA + trehalose => TMM => TDM/mAGP/GMM (module M00887, complete in this genome)]
(1) Very-long-chain acyl-CoA <=> Very-long-chain alpha-carboxyacyl-CoA. ATP + Very-long-chain acyl-CoA + HCO3- <=> ADP + Orthophosphate + Very-long-chain alpha-carboxyacyl-CoA (R13256, EC 6.4.1.-). Catalysed by acetyl-CoA/propionyl-CoA/long-chain acyl-CoA carboxylase, biotin carboxylase, biotin carboxyl carrier protein: accC (COCCU_03035); long-chain acyl-CoA carboxylase carboxyl transferase subunit: accD3 (COCCU_13155); propionyl-CoA/long-chain acyl-CoA carboxylase carboxyl transferase subunit: accD1 (COCCU_03090), accD2 (COCCU_03095); acyl-CoA carboxylase epsilon subunit: COCCU_03085.
(2) New starting compound: Meromycolic acid <=> Meromycoloyl-[acp Pks13]. ATP + Meromycolic acid + Acyl-carrier protein <=> AMP + Diphosphate + Meromycoloyl-[acp Pks13] (R13274, EC 6.2.1.-). Catalysed by fatty acyl-AMP ligase FadD32: COCCU_13165.
(3) Meromycoloyl-[acp Pks13] + Very-long-chain alpha-carboxyacyl-CoA + alpha,alpha-Trehalose <=> Trehalose mycolic-beta-ketoester. Meromycoloyl-[acp] + Very-long-chain alpha-carboxyacyl-CoA + alpha,alpha-Trehalose <=> Trehalose mycolic-beta-ketoester + CoA + CO2 + Acyl-carrier protein (R13275). Catalysed by polyketide synthase 13: ppsA (COCCU_13160).
(4) Trehalose mycolic-beta-ketoester <=> Trehalose monomycolate. Trehalose monomycolate + NADP+ <=> Trehalose mycolic-beta-ketoester + NADPH + H+ (R13276). Catalysed by mycolic acid reductase: ydfG (COCCU_10980).
(5) Trehalose monomycolate <=> Trehalose dimycolate. 2 Trehalose monomycolate <=> alpha,alpha-Trehalose + Trehalose dimycolate (R13277, EC 2.3.1.122). Catalysed by diacylglycerol O-acyltransferase / trehalose O-mycolyltransferase / mycolyltransferase Ag85: fbpC2 (COCCU_13185).
(6) From the product of step 4: Trehalose monomycolate <=> mAGP. Trehalose monomycolate + AGP <=> alpha,alpha-Trehalose + mAGP (R13278, EC 2.3.1.-). Catalysed by diacylglycerol O-acyltransferase / trehalose O-mycolyltransferase / mycolyltransferase Ag85: fbpC2.
(7) From the product of step 4: Trehalose monomycolate + D-Glucose <=> Glucose monomycolate. Trehalose monomycolate + D-Glucose <=> alpha,alpha-Trehalose + Glucose monomycolate (R13280, EC 2.3.1.-). Catalysed by diacylglycerol O-acyltransferase / trehalose O-mycolyltransferase / mycolyltransferase Ag85: fbpC2.

[Ornithine biosynthesis, glutamate => ornithine (module M00028, complete in this genome)]
(1) L-Glutamate <=> N-Acetyl-L-glutamate. Acetyl-CoA + L-Glutamate <=> CoA + N-Acetyl-L-glutamate (R00259, EC 2.3.1.1). Catalysed by glutamate N-acetyltransferase / amino-acid N-acetyltransferase: argJ (COCCU_06690); N-acetylglutamate synthase: COCCU_12330.
(2) N-Acetyl-L-glutamate <=> N-Acetyl-L-glutamate 5-phosphate. ATP + N-Acetyl-L-glutamate <=> ADP + N-Acetyl-L-glutamate 5-phosphate (R02649, EC 2.7.2.8). Catalysed by acetylglutamate kinase: argB (COCCU_06695).
(3) N-Acetyl-L-glutamate 5-phosphate <=> N-Acetyl-L-glutamate 5-semialdehyde. N-Acetyl-L-glutamate 5-semialdehyde + Orthophosphate + NADP+ <=> N-Acetyl-L-glutamate 5-phosphate + NADPH + H+ (R03443, EC 1.2.1.38). Catalysed by N-acetyl-gamma-glutamyl-phosphate reductase: argC (COCCU_06685).
(4) N-Acetyl-L-glutamate 5-semialdehyde <=> N-Acetylornithine. N-Acetylornithine + 2-Oxoglutarate <=> N-Acetyl-L-glutamate 5-semialdehyde + L-Glutamate (R02283, EC 2.6.1.11). Catalysed by acetylornithine/N-succinyldiaminopimelate aminotransferase: argD.
(5) N-Acetylornithine <=> L-Ornithine. N-Acetylornithine + L-Glutamate <=> L-Ornithine + N-Acetyl-L-glutamate (R02282, EC 2.3.1.35). Catalysed by glutamate N-acetyltransferase / amino-acid N-acetyltransferase: argJ.

[Guanine ribonucleotide biosynthesis, IMP => GDP,GTP (module M00050, complete in this genome)]
(1) IMP <=> Xanthosine 5'-phosphate. IMP + NAD+ + H2O <=> Xanthosine 5'-phosphate + NADH + H+ (R01130, EC 1.1.1.205). Catalysed by IMP dehydrogenase: guaB1 (COCCU_02735), COCCU_02740.
(2) Xanthosine 5'-phosphate <=> GMP. ATP + Xanthosine 5'-phosphate + Ammonia <=> AMP + Diphosphate + GMP (R01230, EC 6.3.5.2). Catalysed by GMP synthase (glutamine-hydrolysing): guaA (COCCU_02745), COCCU_07565. Alternatively: ATP + Xanthosine 5'-phosphate + L-Glutamine + H2O <=> AMP + Diphosphate + GMP + L-Glutamate (R01231, EC 6.3.5.2). Catalysed by GMP synthase (glutamine-hydrolysing): guaA, COCCU_07565.
(3) GMP <=> GDP. ATP + GMP <=> ADP + GDP (R00332, EC 2.7.4.8). Catalysed by guanylate kinase: gmk (COCCU_07845).
(4) GDP <=> GTP. ATP + GDP <=> ADP + GTP (R00330, EC 2.7.4.6). Catalysed by nucleoside-diphosphate kinase: ndk.

[Pyrimidine ribonucleotide biosynthesis, UMP => UDP/UTP,CDP/CTP (module M00052, complete in this genome)]
(1) UMP <=> UDP. ATP + UMP <=> ADP + UDP (R00158, EC 2.7.4.22). Catalysed by uridylate kinase: pyrH (COCCU_08870).
(2) UDP <=> UTP. ATP + UDP <=> ADP + UTP (R00156, EC 2.7.4.6). Catalysed by nucleoside-diphosphate kinase: ndk.
(3) UTP <=> CTP. ATP + UTP + Ammonia <=> ADP + Orthophosphate + CTP (R00571, EC 6.3.4.2). Catalysed by CTP synthase: pyrG (COCCU_06795). Alternatively: ATP + UTP + L-Glutamine + H2O <=> ADP + Orthophosphate + CTP + L-Glutamate (R00573, EC 6.3.4.2). Catalysed by CTP synthase: pyrG.
(4) CTP <=> CDP. ATP + CDP <=> ADP + CTP (R00570, EC 2.7.4.6). Catalysed by nucleoside-diphosphate kinase: ndk.

[Pantothenate biosynthesis, valine/L-aspartate => pantothenate (module M00119, complete in this genome)]
(1) L-Valine <=> 3-Methyl-2-oxobutanoic acid. Reaction R01214 (ilvE1), as in step 5 of module M00019.
(2) 3-Methyl-2-oxobutanoic acid <=> 2-Dehydropantoate. 5,10-Methylenetetrahydrofolate + 3-Methyl-2-oxobutanoic acid + H2O <=> Tetrahydrofolate + 2-Dehydropantoate (R01226, EC 2.1.2.11). Catalysed by 3-methyl-2-oxobutanoate hydroxymethyltransferase: panB (COCCU_00790).
(3) 2-Dehydropantoate <=> (R)-Pantoate. (R)-Pantoate + NADP+ <=> 2-Dehydropantoate + NADPH + H+ (R02472, EC 1.1.1.169). Catalysed by 2-dehydropantoate 2-reductase: COCCU_09705.
(4) New starting compound: L-Aspartate <=> beta-Alanine. L-Aspartate <=> beta-Alanine + CO2 (R00489, EC 4.1.1.11). Catalysed by aspartate 1-decarboxylase: panD2 (COCCU_11460).
(5) (R)-Pantoate + beta-Alanine <=> Pantothenate. ATP + (R)-Pantoate + beta-Alanine <=> AMP + Diphosphate + Pantothenate (R02473, EC 6.3.2.1). Catalysed by pantoate--beta-alanine ligase: panC1 (COCCU_00785), panC2 (COCCU_12080).

[Coenzyme A biosynthesis, pantothenate => CoA (module M00120, complete in this genome)]
(1) Pantothenate <=> D-4'-Phosphopantothenate. ATP + Pantothenate <=> ADP + D-4'-Phosphopantothenate (R03018, EC 2.7.1.33). Catalysed by type I pantothenate kinase: coaA (COCCU_04640).
